Cardiolipin Biosynthesis CL(i-12:0/i-19:0/i-14:0/i-20:0) (SMP0053482, PW054390)

Organism: Homo sapiens
Category: Disease

Summary:
Cardiolipin (CL) is an important component of the inner mitochondrial membrane where it constitutes about 20% of the total lipid composition. It is essential for the optimal function of numerous enzymes that are involved in mitochondrial energy metabolism. (Wikipedia) Cardiolipin biosynthesis occurs mainly in the mitochondria, but there also exists an alternative synthesis route for CDP-diacylglycerol that takes place in the endoplasmic reticulum. This second route may supplement this pathway. All membrane-localized enzymes are coloured dark green in the image. First, dihydroxyacetone phosphate (or glycerone phosphate) from glycolysis is used by the cytosolic enzyme glycerol-3-phosphate dehydrogenase [NAD(+)] to synthesize sn-glycerol 3-phosphate. Second, the mitochondrial outer membrane enzyme glycerol-3-phosphate acyltransferase esterifies an acyl-group to the sn-1 position of sn-glycerol 3-phosphate to form 1-acyl-sn-glycerol 3-phosphate (lysophosphatidic acid or LPA). Third, the enzyme 1-acyl-sn-glycerol-3-phosphate acyltransferase converts LPA into phosphatidic acid (PA or 1,2-diacyl-sn-glycerol 3-phosphate) by esterifying an acyl-group to the sn-2 position of the glycerol backbone. PA is then transferred to the inner mitochondrial membrane to continue cardiolipin synthesis. Fourth, magnesium-dependent phosphatidate cytidylyltransferase catalyzes the conversion of PA into CDP-diacylglycerol. Fifth, CDP-diacylglycerol--glycerol-3-phosphate 3-phosphatidyltransferase synthesizes phosphatidylglycerophosphate (PGP). Sixth, phosphatidylglycerophosphatase and protein-tyrosine phosphatase dephosphorylates PGP to form phosphatidylglycerol (PG). Last, cardiolipin synthase catalyzes the synthesis of cardiolipin by transferring a phosphatidyl group from a second CDP-diacylglycerol to PG. It requires a divalent metal cation cofactor. Newly synthesized cardiolipins undergo remodeling, a process carried out by the enzyme tafazzin. A mutated tafazzin gene disrupts this post-synthetic remodeling and causes Barth syndrome (BTHS), an X-linked human disease (PMID: 16973164). BTHS patients seem to lack acyl specificity and consequently, many potential cardiolipin species can exist (PMID: 16226238).

Steps:
1. NADH + Dihydroxyacetone phosphate + Hydrogen Ion => NAD + Glycerol 3-phosphate; catalysed by Glycerol-3-phosphate dehydrogenase [NAD(+)], cytoplasmic (GPD1)
2. Isododecanoyl-CoA + Glycerol 3-phosphate => Coenzyme A + LPA(i-12:0/0:0); catalysed by Glycerol-3-phosphate acyltransferase 1, mitochondrial (GPAM)
3. LPA(i-12:0/0:0) + Isononadecanoyl-CoA => Coenzyme A + PA(i-12:0/i-19:0); catalysed by 1-acyl-sn-glycerol-3-phosphate acyltransferase epsilon (AGPAT5)
4. Cytidine triphosphate + PA(i-12:0/i-19:0) => CDP-DG(i-12:0/i-19:0) + Pyrophosphate; catalysed by Phosphatidate cytidylyltransferase 2 (CDS2); EC 2.7.7.41
5. CDP-DG(i-12:0/i-19:0) + Glycerol 3-phosphate => Cytidine monophosphate + PGP(i-12:0/i-19:0); catalysed by CDP-diacylglycerol--glycerol-3-phosphate 3-phosphatidyltransferase, mitochondrial (PGS1); EC 2.7.8.5
6. Water + PGP(i-12:0/i-19:0) => PG(i-12:0/i-19:0) + Phosphate; catalysed by Phosphatidylglycerophosphatase and protein-tyrosine phosphatase 1 (PTPMT1)
7. CDP-DG(i-14:0/i-20:0) + PG(i-12:0/i-19:0) => Cytidine monophosphate + CL(i-12:0/i-19:0/i-14:0/i-20:0); catalysed by Cardiolipin synthase (CRLS1)

Linked pathways:
Glycolysis via Dihydroxyacetone phosphate

Proteins:
Phosphatidate cytidylyltransferase 2 (CDS2, O95674); Cardiolipin synthase (CRLS1, Q9UJA2); CDP-diacylglycerol--glycerol-3-phosphate 3-phosphatidyltransferase, mitochondrial (PGS1, Q32NB8); Glycerol-3-phosphate acyltransferase 1, mitochondrial (GPAM, Q9HCL2); Glycerol-3-phosphate dehydrogenase [NAD(+)], cytoplasmic (GPD1, P21695); Phosphatidylglycerophosphatase and protein-tyrosine phosphatase 1 (PTPMT1, Q8WUK0); 1-acyl-sn-glycerol-3-phosphate acyltransferase epsilon (AGPAT5, Q9NUQ2)

Metabolites:
CDP-DG(i-12:0/i-19:0); CDP-DG(i-14:0/i-20:0); CL(i-12:0/i-19:0/i-14:0/i-20:0); Coenzyme A; Cytidine monophosphate; Cytidine triphosphate; Dihydroxyacetone phosphate; Glycerol 3-phosphate; Hydrogen Ion; Isododecanoyl-CoA; Isononadecanoyl-CoA; LPA(i-12:0/0:0); NAD; NADH; PA(i-12:0/i-19:0); PG(i-12:0/i-19:0); PGP(i-12:0/i-19:0); Phosphate; Pyrophosphate; Water

References:
PMID 16678169, PMID 21173190, PMID 22409430, PMID 18238778, PMID 16460752, PMID 24549054, PMID 7772607, PMID 14702039, PMID 17974005